Fatty acid biosynthesis in Acinetobacter baumannii strain 470.2929
Subsystem of iCN718 strain model 470.2929, a genome-scale metabolic model of Acinetobacter baumannii strain 470.2929. It holds 4 reactions and 16 genes.

reaction | equation | compartment | EC | gene rule | PMID
Acetyl-CoA carboxylase | Acetyl-CoA + ATP C10H12N5O13P3 + Bicarbonate -> ADP C10H12N5O10P2 + H+ + Malonyl CoA C24H33N7O19P3S + Phosphate | cytosol | 6.4.1.2 | (ABAYE0614 or ABAYE1537 or ABAYE1538 or ABAYE3153) and (ABAYE1537 or ABAYE2291 or ABAYE2438) | -
Malonyl-CoA-ACP transacylase | Acyl carrier protein + Malonyl CoA C24H33N7O19P3S -> CoA + Malonyl-[acyl-carrier protein] | cytosol | 2.3.1.-, 2.3.1.0, 2.3.1.39 | ABAYE2227 or ABAYE2993 | -
Acetyl-CoA ACP transacylase | Acyl carrier protein + Acetyl-CoA -> Acetyl-ACP + CoA | cytosol | 2.3.1.-, 2.3.1.179, 2.3.1.180 | ABAYE2562 | -
PPACO | Acyl carrier protein + Propanoyl-CoA -> CoA + Propanoyl-ACP | cytosol | - | ABAYE1514 or ABAYE1706 or ABAYE2246 or (ABAYE2992 and ABAYE3250 and ABAYE2951 and ABAYE2562 and ABAYE1586) | -